Methionine and cysteine metabolism in Salmonella enterica subsp enterica serovar Tennessee str CDC07 0191
Subsystem of AGORA2 Salmonella enterica subsp enterica serovar Tennessee str CDC07 0191, a genome-scale metabolic model of Salmonella enterica subsp enterica serovar Tennessee str CDC07 0191, version 2.01. It holds 20 reactions and 24 genes.

1. Methyltransferase, EC 2.1.1.-
   5 Methyltetrahydropteroyltri L glutamate + S-Adenosyl-L-homocysteine + H+ ⇌ S-Adenosyl-L-methionine + Tetrahydropteroyltri L glutamate  (cytosol)
   Genes: Z027_RS0123315

2. S-adenosylhomocysteine nucleosidase reversible, EC 3.2.2.9
   S-Adenosyl-L-homocysteine + H2O ⇌ Adenine + S-Ribosyl-L-homocysteine  (cytosol)
   Genes: Z027_RS0118915 and Z027_RS0118915

3. S-ribosylhomocysteine cleavage enzyme, EC 4.4.1.21
   S-Ribosyl-L-homocysteine → 4,5-dihydroxy-2,3-pentanedione + L-homocysteine  (cytosol)
   Genes: Z027_RS0105875

4. Cystathionine Beta-Synthase, EC 4.2.1.22
   L-homocysteine + L-serine → L-cystathionine + H2O  (cytosol)
   Genes: 573395.3.3524_5.peg or 573395.3.3534_7.peg

5. cystathionine b-lyase, EC 4.4.1.8
   L-cystathionine + H2O → L-homocysteine + Ammonium + Pyruvate  (cytosol)
   Genes: 573395.3.2575_18.peg

6. Methionine Synthase, EC 2.1.1.13
   5-Methyltetrahydrofolate + L-homocysteine → H+ + L-methionine + 5,6,7,8-Tetrahydrofolate  (cytosol)
   Genes: 573395.3.3754.peg

7. Methionine Adenosyltransferase, EC 2.5.1.6
   ATP + H2O + L-methionine → S-Adenosyl-L-methionine + phosphate + Diphosphate  (cytosol)
   Genes: Z027_RS0104330

8. L-methionine-S-oxide reductase, reversible, EC 1.8.4.13, 1.8.4.14
   L-Methionine Sulfoxide + Reduced thioredoxin ⇌ H2O + L-methionine + Oxidized thioredoxin  (cytosol)
   Genes: Z027_RS0121035

9. cysteine synthase (Thiosulfate), EC 2.5.1.47
   O-Acetyl-L-serine + Reduced thioredoxin + thiosulfate(2-) ⇌ Acetate + L-cysteine + H+ + Sulfite + Oxidized thioredoxin  (cytosol)
   Genes: Z027_RS0107200

10. Cysteine Desulfhydrase, EC 4.4.1.1
   L-cysteine + H2O → Hydrogen sulfide + Ammonium + Pyruvate  (cytosol)
   Genes: Z027_RS0111795 or Z027_RS0103930

11. cysteine synthase, EC 2.5.1.47
   O-Acetyl-L-serine + Hydrogen sulfide → Acetate + L-cysteine + H+  (cytosol)
   Genes: 573395.3.3524_5.peg or 573395.3.3534_7.peg

12. O-Acetyl-L-homoserine succinate-lyase (adding cysteine), EC 2.5.1.48
   O-Acetyl-L-homoserine + L-cysteine → Acetate + L-cystathionine + H+  (cytosol)
   Genes: 573395.3.2900.peg

13. O-succinylhomoserine lyase reversible, EC 4.2.99.9
   L-cysteine + O-Succinyl-L-homoserine ⇌ L-cystathionine + H+ + Succinate  (cytosol)
   Genes: Z027_RS0101480 or Z027_RS0122630

14. O-succinylhomoserine lyase (elimination), reversible, EC 4.2.99.9
   H2O + O-Succinyl-L-homoserine ⇌ 2-Oxobutanoate + H+ + Ammonium + Succinate  (cytosol)
   Genes: Z027_RS0101480 or Z027_RS0122630

15. 5 methyltetrahydropteroyltriglutamate homocysteine S methyltransferase, EC 2.1.1.14
   5 Methyltetrahydropteroyltri L glutamate + L-homocysteine → L-methionine + Tetrahydropteroyltri L glutamate  (cytosol)
   Genes: 573395.3.3653_18.peg

16. homoserine O-succinyltransferase, EC 2.3.1.46
   L-homoserine + Succinyl-CoA → CoA + O-Succinyl-L-homoserine  (cytosol)
   Genes: 573395.3.3761.peg

17. RE3009C
   Phosphoadenosine phosphosulfate + Reduced thioredoxin → 2 H+ + adenosine 3,5-bismonophosphate(4-) + Sulfite + Oxidized thioredoxin  (cytosol)
   Genes: Z027_RS0105200 and unknown gene

18. Serine acetyltransferase (EC 2.3.1.30)
   Acetyl-CoA + L-serine → O-Acetyl-L-serine + CoA  (cytosol)
   Genes: 573395.3.808_1.peg

19. 2-keto-4-methylthiobutyrate transamination, EC 2.6.1.5, 2.6.1.57
   2-keto-4-methylthiobutyrate + L-glutamate → 2-Oxoglutarate + L-methionine  (cytosol)
   Genes: Z027_RS0116850

20. L-Serine Ammonia-Lyase Ec:4.3.1.17
   L-serine → Ammonium + Pyruvate  (cytosol)
   Genes: (Z027_RS0108665 or Z027_RS0105045 or Z027_RS0111000 or Z027_RS0103530) and (Z027_RS0105045 or Z027_RS0111000 or Z027_RS0103530 or Z027_RS0108665)